Xenobiotics metabolism in Helicobacter pylori Hp H 3
Subsystem of AGORA2 Helicobacter pylori Hp H 3, a genome-scale metabolic model of Helicobacter pylori Hp H 3, version 2.01. It holds 18 reactions and 10 genes.
Reactions are grouped by the subsystem they have in other AGORA2 strains.

reaction | equation | compartment | EC | gene rule | PMID
alcophosphamide:NAD+ oxidoreductase | Aldophosphamide + proton + Nicotinamide adenine dinucleotide - reduced <-> Alcophosphamide + Nicotinamide adenine dinucleotide | cytoplasm | - | DV53_RS05010 or DV53_RS09675 | -
2-carboxybenzaldehyde dehydrogenase | Water + Nicotinamide adenine dinucleotide + o-Formylbenzoic acid <-> 2 proton + Nicotinamide adenine dinucleotide - reduced + Phthalate | cytoplasm | - | WP_000860855.1 or DV53_RS08710 | -
cis-3-Chloro-2-propene-1-ol:NAD+ oxidoreductase | cis-3-Chloro-2-propene-1-ol + Nicotinamide adenine dinucleotide <-> cis-3-Chloroallyl aldehyde + proton + Nicotinamide adenine dinucleotide - reduced | cytoplasm | - | DV53_RS09675 or DV53_RS05010 | -
5-deoxy-5-fluorocytidine aminohydrolase | 5-Deoxy-5-fluorocytidine + Water + proton <-> 5-Deoxy-5-fluorouridine + Ammonium | cytoplasm | - | DV53_RS06010 | -
formaldehyde:NAD+ oxidoreductase (mycothiol-formylating) | formaldehyde + Mycothiol + Nicotinamide adenine dinucleotide <-> proton + Nicotinamide adenine dinucleotide - reduced + S-Formylmycothiol | cytoplasm | - | DV53_RS08710 or WP_000860855.1 | -
ATP:guanidinoethyyl-methyl-phosphate phosphotransferase | ATP + Guanidinoethyl methyl phosphate <-> ADP + proton + N-Phosphoguanidinoethyl methyl phosphate | cytoplasm | - | DV53_RS05445 | -
Trichloroethanol:NAD+ Oxidoreductase | Chloral Hydrate + proton + Nicotinamide adenine dinucleotide - reduced -> Trichloroethanol + Water + Nicotinamide adenine dinucleotide | cytoplasm | 1.1.1.1 | DV53_RS09675 or DV53_RS05010 | -
4-Hydroxymethylsalicylaldehyde: NAD+ Oxidoreductase | 2-Hydroxy-4-hydroxymethyl-benzaldehyde + Water + Nicotinamide adenine dinucleotide <-> 4-Hydroxymethylsalicylate + 2 proton + Nicotinamide adenine dinucleotide - reduced | cytoplasm | - | DV53_RS08710 or WP_000860855.1 | -
1-Hydroxy-2-naphthaldehyde: NAD+ Oxidoreductase | 1-Hydroxy-2-naphthaldehyde + Water + Nicotinamide adenine dinucleotide <-> 1-Hydroxy-2-naphthoate + 2 proton + Nicotinamide adenine dinucleotide - reduced | cytoplasm | - | DV53_RS08710 or WP_000860855.1 | -
4-hydroxy-5-phenyltetrahydro-1,3-oxazin-2-one:NAD+ oxidoreductase | 4-Hydroxy-5-phenyltetrahydro-1,3-oxazin-2-one + Nicotinamide adenine dinucleotide <-> 5-Phenyl-1,3-oxazinane-2,4-dione + proton + Nicotinamide adenine dinucleotide - reduced | cytoplasm | - | DV53_RS05010 or DV53_RS09675 | -
ATP:5-methyldeoxycytidine-5-phosphate phosphotransferase | ATP + Deoxy-5-methylcytidylate <-> 5-Methyldeoxycytidine diphosphate + ADP | cytoplasm | - | WP_001148063.1 | -
3-Methylsalicylaldehyde: NAD+ Oxidoreductase | Water + 2-Hydroxy-3-methylbenzaldehyde + Nicotinamide adenine dinucleotide <-> 3-Methylsalicylate + 2 proton + Nicotinamide adenine dinucleotide - reduced | cytoplasm | - | DV53_RS08710 or WP_000860855.1 | -
1-Naphthaldehyde: NAD+ Oxidoreductase | 1-Naphthaldehyde + Water + Nicotinamide adenine dinucleotide <-> alpha-Naphthoic acid + 2 proton + Nicotinamide adenine dinucleotide - reduced | cytoplasm | - | WP_000860855.1 or DV53_RS08710 | -
2-Naphthaldehyde: NAD+ Oxidoreductase | 2-Naphthaldehyde + Water + Nicotinamide adenine dinucleotide <-> beta-Naphthoic acid + 2 proton + Nicotinamide adenine dinucleotide - reduced | cytoplasm | - | WP_000860855.1 or DV53_RS08710 | -
2-phenyl-1,3-propanediol monocarbamate:NAD+ oxidoreductase | 2-Phenyl-1,3-propanediol monocarbamate + Nicotinamide adenine dinucleotide <-> 3-Carbamoyl-2-phenylpropionaldehyde + proton + Nicotinamide adenine dinucleotide - reduced | cytoplasm | - | DV53_RS05010 or DV53_RS09675 | -
trans-3-Chloro-2-propene-1-ol:NAD+ oxidoreductase | Nicotinamide adenine dinucleotide + trans-3-Chloro-2-propene-1-ol <-> proton + Nicotinamide adenine dinucleotide - reduced + trans-3-Chloroallyl aldehyde | cytoplasm | - | DV53_RS09675 or DV53_RS05010 | -
6-thioinosine 5-monophosphate:NAD+ oxidoreductase | 6-Thioinosine 5-monophosphate + Water + Nicotinamide adenine dinucleotide <-> 6-Thioxanthine 5-monophosphate + proton + Nicotinamide adenine dinucleotide - reduced | cytoplasm | - | WP_001221693.1 | -
ATP:viomycin O-phosphotransferase | ATP + Viomycin <-> ADP + proton + O-Phosphoviomycin | cytoplasm | - | DV53_RS06575 or WP_001279233.1 | -